One subsystem of Path2Models BMID000000140219, a genome-scale metabolic model of Klebsiella pneumoniae subsp. pneumoniae NTUH-K2044: 3 reactions and 4 genes.
The model assigns no subsystems; reactions are grouped by the KEGG pathway of their KEGG reaction, so a group may be only a fragment of its pathway. Arrows are two-way because the pipeline did not curate directions.

- H(+) + beta-D-glucose 6-phosphate(2-) + ADP <-> ATP + D-glucopyranose in the intracellular. ATP:D-glucose 6-phosphotransferase (EC 2.7.1.1, 2.7.1.2), encoded by KP1_3989.
- 2 H(+) + flavin mononucleotide + NADPH <-> FMNH2 + NADP(+) in the intracellular. FMNH2:NADP+ oxidoreductase (EC 1.5.1.-, 1.5.1.29, 1.5.1.38, 1.5.1.39), encoded by KP1_1944 or KP1_4217 or KP1_0201.
- 2 H(+) + NADH(2-) + flavin mononucleotide <-> FMNH2 + NAD(+) in the intracellular. FMNH2:NAD+ oxidoreductase (EC 1.5.1.-, 1.5.1.29, 1.5.1.39, 1.5.1.41, 1.5.1.42), encoded by KP1_0201 or KP1_1944 or KP1_4217.

Subsystem: Butirosin and neomycin biosynthesis